Inositol phosphate metabolism in Enterococcus sp. HSIEG1
Subsystem of 1316414.3 (emmamglass/PATHGENN), a genome-scale metabolic model of Enterococcus sp. HSIEG1. It holds 5 reactions and 9 genes.
The model file names no subsystems; reactions are grouped by the subsystem or pathway that their identifiers have in BiGG, VMH, KEGG or MetaCyc, so a group may be only a fragment of its pathway.
Identifiers like ecas:ECBG_02166 are KEGG genes, often of other species, which seem to stand in for this genome's matching genes.

- H2O + Inositol 1-phosphate -> Phosphate + L-Inositol in the cytosol. 1D-myo-Inositol 1-phosphate phosphohydrolase (EC 3.1.3.25), encoded by ecas:ECBG_02166 or eat:EAT1b_2794.
- Inositol 4-phosphate + H2O -> Phosphate + L-Inositol in the cytosol. 1D-myo-Inositol 4-phosphate phosphohydrolase (EC 3.1.3.25), encoded by ecas:ECBG_02166 or eat:EAT1b_2794.
- scyllo-Inositol + NADP <-> 2-Inosose + NADPH + H+ in the cytosol. scyllo-inositol:NADP+ oxidoreductase (EC 1.1.1.-, 1.1.1.371), encoded by ecas:ECBG_02535 or tau:Tola_1316 or chit:FW415_06790 or cba:CLB_1945 or liv:LIV_1702.
- 2-Inosose -> DKDI + H2O in the cytosol. 2,4,6/3,5-Pentahydroxycyclohexanone hydro-lyase (EC 4.2.1.44), encoded by mpri:MP3633_2450.
- (+)-chiro-inositol + NAD <-> (2R,3R,4S,5S,6R)-2,3,4,5,6-pentahydroxycyclohexanone + NADH + H+ in the cytosol. D-Chiro-Inositol:Nad+ Oxidoreductase (EC 1.1.1.18, 1.1.1.369), encoded by muh:HYN43_022425.

Genes: ecas:ECBG_02166, eat:EAT1b_2794, ecas:ECBG_02535, tau:Tola_1316, chit:FW415_06790, cba:CLB_1945, liv:LIV_1702, muh:HYN43_022425, mpri:MP3633_2450